Propanoate metabolism in an organism or community that the file does not name
Subsystem of Model Exported from COBRA Toolbox (emilpaulitz/PCM), a genome-scale metabolic model of an organism or community that the file does not name. It holds 8 reactions and 20 genes.

1. enzyme N6-(dihydrolipoyl)lysine:NAD+ oxidoreductase (R07618), EC 1.8.1.4
   NAD+ + Enzyme N6-(dihydrolipoyl)lysine <-> NADH + H+, proton + Enzyme N6-(lipoyl)lysine  (chloroplast)
   Genes: lcl_SMMG02000004.1_prot_KAA3478165.1_454 and lcl_SMMG02000002.1_prot_KAA3485216.1_3132 and (lcl_SMMG02000005.1_prot_KAA3476098.1_256 or lcl_SMMG02000011.1_prot_KAA3456386.1_1361) and lcl_SMMG02000004.1_prot_KAA3477475.1_1147

2. Propionyladenylate:CoA propionyltransferase (R00926), EC 6.2.1.1
   CoA + 2 H+, proton + Propionyladenylate <-> Adenosine 5-monophosphate + Propanoyl-CoA  (chloroplast)
   Genes: lcl_SMMG02000008.1_prot_KAA3464613.1_72 or lcl_SMMG02000008.1_prot_KAA3464614.1_73

3. ATP:propanoate adenylyltransferase (R01354), EC 6.2.1.1
   Adenosine 5-triphosphate + 2 H+, proton + Propanoate <-> Diphosphate, Pyrophosphate + Propionyladenylate  (chloroplast)
   Genes: lcl_SMMG02000008.1_prot_KAA3464613.1_72 or lcl_SMMG02000008.1_prot_KAA3464614.1_73

4. aldose reductase (methylglyoxal) (R02528), EC 1.1.1.-
   NADPH + H+, proton + Methylglyoxal -> NADP+ + Hydroxyacetone  (chloroplast)
   Genes: lcl_SMMG02000003.1_prot_KAA3478660.1_4 or lcl_SMMG02000003.1_prot_KAA3479247.1_620 or lcl_SMMG02000004.1_prot_KAA3477518.1_1104 or lcl_SMMG02000004.1_prot_KAA3478042.1_577 or lcl_SMMG02000006.1_prot_KAA3468446.1_251
   Note: Imported from aragem model, gpr from Uniprot

5. 3-hydroxypropanoate:NAD+ oxidoreductase (R01608), EC 1.1.1.59
   NAD+ + 3-Hydroxypropanoate <-> NADH + H+, proton + 3-Oxopropanoate  (chloroplast)
   Note: Evidence and GPR from Uniprot or BRENDA

6. malonyl-CoA carboxy-lyase (acetyl-CoA-forming) (R00233), EC 4.1.1.9
   H+, proton + [FA0705] CoA 3:1;O2 [Malonyl-Coenzyme A] -> CO2, carbon dioxide + [FA0705] CoA 2:0 [Acetyl coenzyme A]  (chloroplast)
   Genes: Potri.004G005500 or Potri.011G010400
   Note: Evidence and GPR from Uniprot or BRENDA

7. (2S,3R)-3-hydroxybutane-1,2,3-tricarboxylate hydro-lyase (R04425), EC 4.2.1.99
   (2S,3R)-3-Hydroxybutane-1,2,3-tricarboxylate -> H2O, water + (Z)-But-2-ene-1,2,3-tricarboxylate  (chloroplast)
   Genes: lcl_SMMG02000002.1_prot_KAA3483542.1_1451 or lcl_SMMG02000009.1_prot_KAA3461105.1_1571 or lcl_SMMG02000009.1_prot_KAA3462776.1_3271 or lcl_SMMG02000009.1_prot_KAA3462777.1_3272 or lcl_SMMG02000013.1_prot_KAA3453309.1_448
   Note: Evidence and GPR from Uniprot or BRENDA

8. methylmalonyl-CoA epimerase (R02765), EC 5.1.99.1
   (R)-Methylmalonyl-CoA -> (S)-Methylmalonyl-CoA  (chloroplast)
   Genes: Potri.018G056200
   Note: Evidence and GPR from Uniprot or BRENDA